Achromobacter xylosoxidans GCA_036035015.1 (cristalzucsd/Achromobacter_xylosoxidans): genome-scale metabolic model of Achromobacter xylosoxidans
File GCA_036035015.mat in the GitHub repository cristalzucsd/Achromobacter_xylosoxidans.

The model has 2132 reactions, 1778 metabolites and 1194 genes. Metabolites by compartment: cytoplasm 1018, periplasm 398, extracellular 362.
The model file names no subsystems; reactions are grouped by the subsystem or pathway that their identifiers have in BiGG, VMH, KEGG or MetaCyc, so a group may be only a fragment of its pathway.

Subsystems (reactions, genes):
- Exchange and demand reactions: 356, 0
- Transport, Inner Membrane: 260, 218
- Cofactor and Prosthetic Group Biosynthesis: 191, 155
- Alternate Carbon Metabolism: 170, 155
- Glycerophospholipid metabolism: 159, 32
- Nucleotide Salvage Pathway: 126, 59
- Cell Envelope Biosynthesis: 116, 70
- Transport, Outer Membrane Porin: 92, 38
- Inorganic Ion Transport and Metabolism: 78, 52
- Membrane Lipid Metabolism: 43, 42
- Lipopolysaccharide Biosynthesis / Recycling: 42, 35
- Transport: 40, 3
- Arginine and proline metabolism: 35, 32
- Murein Recycling: 32, 25
- Transport, Outer Membrane: 30, 14
- Oxidative Phosphorylation: 28, 73
- Purine and Pyrimidine Biosynthesis: 27, 22
- Tyrosine, Tryptophan, and Phenylalanine Metabolism: 22, 40
- Glycolysis / Gluconeogenesis: 19, 24
- Threonine and Lysine Metabolism: 19, 23
- Reactions with no subsystem: 19, 9
- Glycine and Serine Metabolism: 18, 31
- Methionine Metabolism: 18, 21
- Nitrogen metabolism: 17, 18
- Valine, leucine, and isoleucine metabolism: 16, 21
- Histidine metabolism: 14, 18
- Murein Biosynthesis: 14, 12
- Cysteine Metabolism: 13, 32
- Citric Acid Cycle: 11, 23
- Pentose phosphate pathway: 11, 11
- Pyruvate metabolism: 10, 14
- Alanine and Aspartate Metabolism: 9, 8
- Anaplerotic Reactions: 8, 12
- Folate Metabolism: 8, 18
- Metabolite Repair: 8, 2
- Methylglyoxal Metabolism: 6, 8
- Glutamate metabolism: 6, 12
- Intracellular demand: 6, 0
- Glyoxylate Metabolism: 5, 5
- Tyrosine metabolism: 4, 4
- Amino Acid Metabolism: 4, 0
- Valine, leucine and isoleucine degradation: 3, 7
- ROS Detoxification: 2, 6
- Alternate Carbon: 2, 1
- Biomass and maintenance functions: 2, 2
- Butanoate metabolism: 1, 2
- Nucleotides and nucleic acids: 1, 1
- Other Amino Acid Metabolism: 1, 3
- Selenoamino acid metabolism: 1, 1
- Cofactor and Prosthetic Group Metabolism: 1, 7
- Iron uptake and metabolism: 1, 1
- Benzoate degradation: 1, 10
- Terpenoid backbone biosynthesis: 1, 1
- Sulfite metabolism: 1, 1
- Alternate Carbon and Nitrogen source, Amines and Polyamines Metabolism: 1, 1
- Glycine, serine and threonine metabolism: 1, 1
- Glutathione metabolism: 1, 1
- Riboflavin metabolism: 1, 1

Biomass reaction E. coli biomass objective function (iML1515) - core - with 75.37 GAM estimate: 0.000714625 10-Formyltetrahydrofolate [cytoplasm] + 0.000714625 Pyridoxal 5'-phosphate [cytoplasm] + 0.000492846 Two disacharide linked murein units, tripeptide crosslinked tetrapeptide (A2pm->D-ala) (middle of chain) [periplasm] + 0.192098 L-Threonine [cytoplasm] + 0.000714625 Reduced glutathione [cytoplasm] + 0.000714625 Thiamine diphosphate [cytoplasm] + 0.000255337 Nickel [cytoplasm] + 0.000546247 Manganese [cytoplasm] + 2.24322e-05 Molybdopterin guanine dinucleotide [cytoplasm] + 0.000714625 Siroheme [cytoplasm] + 0.279582 L-Serine [cytoplasm] + 0.176177 CTP [cytoplasm] + 0.000894083 Acetyl-CoA [cytoplasm] + 0.237993 L-Arginine [cytoplasm] + 0.315858 L-Aspartate [cytoplasm] + 0.00109567 Two linked disacharide tripeptide murein units (uncrosslinked, middle of chain) [periplasm] + 0.000714625 5-Methyltetrahydrofolate [cytoplasm] + 0.00586762 Nicotinamide adenine dinucleotide [cytoplasm] + 0.00685773 Magnesium [cytoplasm] + 0.438244 L-Methionine [cytoplasm] + 0.010287 Ammonium [cytoplasm] + 0.000714625 Chorismate [cytoplasm] + 0.000269566 Zinc [cytoplasm] + 0.000714625 Ubiquinol-8 [cytoplasm] + 0.550902 L-Tyrosine [cytoplasm] + 0.0116256 L-Cysteine [cytoplasm] + 0.000714625 S-Adenosyl-L-methionine [cytoplasm] + 0.280834 L-Tryptophan [cytoplasm] + 0.111063 L-Lysine [cytoplasm] + 75.4606 ATP [cytoplasm] + 0.000714625 5,6,7,8-Tetrahydrofolate [cytoplasm] + 0.0197853 DTTP [cytoplasm] + 0.126409 Phosphatidylethanolamine (dihexadecanoyl, n-C16:0) [periplasm] + 0.0303372 Phosphatidylglycerol (dihexadecanoyl, n-C16:0) [periplasm] + 0.302691 Glycogen [cytoplasm] + 0.0417704 DCTP [cytoplasm] + 0.00842653 Cardiolipin (tetrahexadecanoyl, n-C16:0) [periplasm] + 0.000282021 Cardiolipin (tetraoctadec-11-enoyl, n-C18:1) [periplasm] + 0.00423127 Phosphatidylethanolamine (dioctadec-11-enoyl, n-C18:1) [periplasm] + 1.97629e-05 Co2+ [cytoplasm] + 0.0834495 UTP [cytoplasm] + 0.154303 Potassium [cytoplasm] + 0.00530832 Fe2+ [cytoplasm] + 0.0197611 DATP [cytoplasm] + 0.00143246 Nicotinamide adenine dinucleotide phosphate [cytoplasm] + 0.169985 L-Glutamate [cytoplasm] + 0.385286 L-Isoleucine [cytoplasm] + 0.000714625 Heme O [cytoplasm] + 0.00438347 Two linked disacharide tetrapeptide murein units (uncrosslinked, middle of chain) [periplasm] + 0.0839953 L-Glutamine [cytoplasm] + 0.00101551 Phosphatidylglycerol (dioctadec-11-enoyl, n-C18:1) [periplasm] + 0.00617235 Iron (Fe3+) [cytoplasm] + 2.24322e-05 Molybdopterin cytosine dinucleotide [cytoplasm] + 0.166992 L-Alanine [cytoplasm] + 0.537977 L-Phenylalanine [cytoplasm] + 0.000714625 5,10-Methylenetetrahydrofolate [cytoplasm] + 0.000560476 Copper [cytoplasm] + 0.000176253 Undecaprenyl diphosphate [cytoplasm] + 0.0152015 KDO(2)-lipid IV(A) [extracellular] + 70.457 H2O [cytoplasm] + 0.00411464 Calcium [cytoplasm] + 0.0813022 Glycine [cytoplasm] + 9.93425e-05 Malonyl CoA [cytoplasm] + 0.00443805 Two disacharide linked murein units, tetrapeptide corsslinked tetrapeptide (A2pm->D-ala) (middle of chain) [periplasm] + 0.00411464 Chloride [cytoplasm] + 0.00802618 Phosphatidylethanolamine (dihexadec-9enoyl, n-C16:1) [periplasm] + 0.00822014 L-Histidine [cytoplasm] + 2.05534e-05 [2Fe-2S] iron-sulfur cluster [cytoplasm] + 0.000714625 Riboflavin [cytoplasm] + 0.00192628 Phosphatidylglycerol (dihexadec-9-enoyl, n-C16:1) [periplasm] + 0.00342926 Sulfate [cytoplasm] + 0.106617 Putrescine [cytoplasm] + 0.17603 GTP [cytoplasm] + 6.4092e-06 Biotin [cytoplasm] + 0.000714625 Protoheme [cytoplasm] + 0.00107354 Nicotinamide adenine dinucleotide phosphate - reduced [cytoplasm] + 0.241178 L-Valine [cytoplasm] + 0.319096 L-Proline [cytoplasm] + 5.53361e-06 Molybdate [cytoplasm] + 0.000205534 [4Fe-4S] iron-sulfur cluster [cytoplasm] + 0.000144207 Nicotinamide adenine dinucleotide - reduced [cytoplasm] + 0.00184585 Coenzyme A [cytoplasm] + 0.192098 L-Asparagine [cytoplasm] + 0.315858 L-Leucine [cytoplasm] + 0.00054824 Three disacharide linked murein units (tetrapeptide crosslinked tetrapeptide (A2pm->D-ala) & tetrapeptide corsslinked tetrapeptide (A2pm->D-ala)) (middle of chain) [periplasm] + 0.0417354 DGTP [cytoplasm] + 0.000714625 Flavin adenine dinucleotide oxidized [cytoplasm] + 0.000314051 Succinyl-CoA [cytoplasm] + 0.000535079 Cardiolipin (tetrahexadec-9-enoyl, n-C16:1) [periplasm] => 75.3772 H+ [cytoplasm] + 75.3772 ADP [cytoplasm] + 75.3741 Phosphate [cytoplasm] + 0.642056 Diphosphate [cytoplasm]

Biomass reaction E. coli biomass objective function (iML1515) - WT - with 75.37 GAM estimate: 0.000223 10-Formyltetrahydrofolate [cytoplasm] + 0.000223 Pyridoxal 5'-phosphate [cytoplasm] + 0.000605 Two disacharide linked murein units, tripeptide crosslinked tetrapeptide (A2pm->D-ala) (middle of chain) [periplasm] + 0.246506 L-Threonine [cytoplasm] + 0.000223 Adenosylcobalamin [cytoplasm] + 0.000223 Reduced glutathione [cytoplasm] + 0.000223 Thiamine diphosphate [cytoplasm] + 0.000307 Nickel [cytoplasm] + 0.000658 Manganese [cytoplasm] + 7e-06 Molybdopterin guanine dinucleotide [cytoplasm] + 0.000223 Siroheme [cytoplasm] + 0.209684 L-Serine [cytoplasm] + 0.129799 CTP [cytoplasm] + 0.000279 Acetyl-CoA [cytoplasm] + 0.28742 L-Arginine [cytoplasm] + 0.234232 L-Aspartate [cytoplasm] + 0.001345 Two linked disacharide tripeptide murein units (uncrosslinked, middle of chain) [periplasm] + 0.000223 5-Methyltetrahydrofolate [cytoplasm] + 0.001787 Nicotinamide adenine dinucleotide [cytoplasm] + 0.008253 Magnesium [cytoplasm] + 0.149336 L-Methionine [cytoplasm] + 0.012379 Ammonium [cytoplasm] + 0.000223 Chorismate [cytoplasm] + 0.000324 Zinc [cytoplasm] + 0.000223 Ubiquinol-8 [cytoplasm] + 0.133993 L-Tyrosine [cytoplasm] + 0.088988 L-Cysteine [cytoplasm] + 0.000223 S-Adenosyl-L-methionine [cytoplasm] + 0.055234 L-Tryptophan [cytoplasm] + 0.333448 L-Lysine [cytoplasm] + 75.5522 ATP [cytoplasm] + 0.000223 5,6,7,8-Tetrahydrofolate [cytoplasm] + 0.024805 DTTP [cytoplasm] + 0.044164 Phosphatidylethanolamine (dihexadecanoyl, n-C16:0) [periplasm] + 0.010599 Phosphatidylglycerol (dihexadecanoyl, n-C16:0) [periplasm] + 0.154187 Glycogen [cytoplasm] + 0.025612 DCTP [cytoplasm] + 0.002944 Cardiolipin (tetrahexadecanoyl, n-C16:0) [periplasm] + 0.00118 Cardiolipin (tetraoctadec-11-enoyl, n-C18:1) [periplasm] + 0.008151 Core oligosaccharide lipid A [extracellular] + 0.017704 Phosphatidylethanolamine (dioctadec-11-enoyl, n-C18:1) [periplasm] + 2.4e-05 Co2+ [cytoplasm] + 0.140101 UTP [cytoplasm] + 0.18569 Potassium [cytoplasm] + 0.006388 Fe2+ [cytoplasm] + 0.024805 DATP [cytoplasm] + 0.000112 Nicotinamide adenine dinucleotide phosphate [cytoplasm] + 0.255712 L-Glutamate [cytoplasm] + 0.006744 Spermidine [cytoplasm] + 0.282306 L-Isoleucine [cytoplasm] + 0.000223 Heme O [cytoplasm] + 0.005381 Two linked disacharide tetrapeptide murein units (uncrosslinked, middle of chain) [periplasm] + 0.255712 L-Glutamine [cytoplasm] + 0.004249 Phosphatidylglycerol (dioctadec-11-enoyl, n-C18:1) [periplasm] + 0.007428 Iron (Fe3+) [cytoplasm] + 7e-06 Molybdopterin cytosine dinucleotide [cytoplasm] + 0.499149 L-Alanine [cytoplasm] + 0.180021 L-Phenylalanine [cytoplasm] + 0.000223 5,10-Methylenetetrahydrofolate [cytoplasm] + 0.000223 2-Demethylmenaquinol 8 [cytoplasm] + 0.000674 Copper [cytoplasm] + 3e-06 Lipoate (protein bound) [cytoplasm] + 5.5e-05 Undecaprenyl diphosphate [cytoplasm] + 70.0288 H2O [cytoplasm] + 0.004952 Calcium [cytoplasm] + 0.595297 Glycine [cytoplasm] + 3.1e-05 Malonyl CoA [cytoplasm] + 0.005448 Two disacharide linked murein units, tetrapeptide corsslinked tetrapeptide (A2pm->D-ala) (middle of chain) [periplasm] + 0.000223 Menaquinol 8 [cytoplasm] + 0.004952 Chloride [cytoplasm] + 0.03435 Phosphatidylethanolamine (dihexadec-9enoyl, n-C16:1) [periplasm] + 0.092056 L-Histidine [cytoplasm] + 2.5e-05 [2Fe-2S] iron-sulfur cluster [cytoplasm] + 0.000223 Riboflavin [cytoplasm] + 0.008244 Phosphatidylglycerol (dihexadec-9-enoyl, n-C16:1) [periplasm] + 0.004126 Sulfate [cytoplasm] + 0.03327 Putrescine [cytoplasm] + 0.209121 GTP [cytoplasm] + 2e-06 Biotin [cytoplasm] + 0.000223 Protoheme [cytoplasm] + 0.000335 Nicotinamide adenine dinucleotide phosphate - reduced [cytoplasm] + 0.411184 L-Valine [cytoplasm] + 0.214798 L-Proline [cytoplasm] + 7e-06 Molybdate [cytoplasm] + 0.000248 [4Fe-4S] iron-sulfur cluster [cytoplasm] + 4.5e-05 Nicotinamide adenine dinucleotide - reduced [cytoplasm] + 0.000168 Coenzyme A [cytoplasm] + 0.234232 L-Asparagine [cytoplasm] + 0.437778 L-Leucine [cytoplasm] + 0.000223 Enterochelin [cytoplasm] + 0.000673 Three disacharide linked murein units (tetrapeptide crosslinked tetrapeptide (A2pm->D-ala) & tetrapeptide corsslinked tetrapeptide (A2pm->D-ala)) (middle of chain) [periplasm] + 0.025612 DGTP [cytoplasm] + 0.000223 Flavin adenine dinucleotide oxidized [cytoplasm] + 9.8e-05 Succinyl-CoA [cytoplasm] + 0.00229 Cardiolipin (tetrahexadec-9-enoyl, n-C16:1) [periplasm] => 75.3772 H+ [cytoplasm] + 75.3772 ADP [cytoplasm] + 75.3732 Phosphate [cytoplasm] + 0.749831 Diphosphate [cytoplasm]